One subsystem of sMtb2.0 (guisantagui/thesisRepo), a genome-scale metabolic model of Mycobacterium tuberculosis H37Rv: 5 reactions and 5 genes.

reaction | equation | compartment | EC | gene rule | PMID
PYR | (R)-Lactate + NAD+ <=> H+ + NADH + Pyruvate | cytoplasm | 1.1.1.28 | - | -
MEZ | (S)-Malate + NAD+ <=> CO2 + H+ + NADH + Pyruvate | cytoplasm | 1.1.1.38 | mez [Rv2332] | -
LIDD2 | FMN + (S)-Lactate <=> Reduced FMN + Pyruvate | cytoplasm | 1.1.2.3 | lldD2 [Rv1872c] or Rv0694 | -
ACYP | Acetyl phosphate + H2O => Acetate + Orthophosphate | cytoplasm | 3.6.1.7 | acyP [Rv2922A] | -
ACKA2 | Acetate + ATP => Acetyl phosphate + ADP | cytoplasm | 2.7.2.1 | ackA [Rv0409] | -

Subsystem: Pyruvate metabolism